Pyrimidine catabolism in Blautia torques ERR1022479
Subsystem of AGORA2 Blautia torques ERR1022479, a genome-scale metabolic model of Blautia torques ERR1022479, version 2.01. It holds 13 reactions and 16 genes.

reaction | equation | compartment | EC | gene rule | PMID
DCMP Deaminase | dCMP + Water + proton ⇌ dUMP + Ammonium | cytosol | 3.5.4.12 | ERR1022479.contigs.RAST.CDS.345 or ERR1022479.contigs.RAST.CDS.1951 | -
5-Nucleotidase (dUMP) | dUMP + Water → Deoxyuridine + hydrogenphosphate | cytosol | 3.1.3.5, 3.1.3.89 | ERR1022479.contigs.RAST.CDS.4019 or ERR1022479.contigs.RAST.CDS.1801 or ERR1022479.contigs.RAST.CDS.2370 | -
Dihydropyrimidinase (5, 6-Dihydrouracil) | 5,6-dihydrouracil + Water → N-carbamoyl-beta-alaninate + proton | cytosol | 3.5.2.2 | ERR1022479.contigs.RAST.CDS.3104 | -
Dihydropyrimidinase (Dihydrothymine) | 5,6-dihydrothymine + Water → 3-Ureidoisobutyrate + proton | cytosol | 3.5.2.2 | ERR1022479.contigs.RAST.CDS.3104 | -
DUTP Diphosphatase | dUTP + Water → dUMP + proton + Diphosphate | cytosol | 3.6.1.-, 3.6.1.23, 3.6.1.9 | ERR1022479.contigs.RAST.CDS.3406 or ERR1022479.contigs.RAST.CDS.2454 or ERR1022479.contigs.RAST.CDS.4723 | -
5-Nucleotidase (dCMP) | dCMP + Water → Deoxycytidine + hydrogenphosphate | cytosol | 3.1.3.5, 3.1.3.89 | ERR1022479.contigs.RAST.CDS.4019 or ERR1022479.contigs.RAST.CDS.1801 or ERR1022479.contigs.RAST.CDS.2370 | -
Deoxycytidine Deaminase | Deoxycytidine + Water + proton → Deoxyuridine + Ammonium | cytosol | 3.5.4.5 | ERR1022479.contigs.RAST.CDS.720 or ERR1022479.contigs.RAST.CDS.665 | -
5-Nucleotidase (CMP) | CMP + Water → Cytidine + hydrogenphosphate | cytosol | 3.1.3.5, 3.1.3.91 | ERR1022479.contigs.RAST.CDS.2370 or ERR1022479.contigs.RAST.CDS.1801 or ERR1022479.contigs.RAST.CDS.4019 | -
Cytidine Deaminase | Cytidine + Water + proton → Ammonium + Uridine | cytosol | 3.5.4.5 | ERR1022479.contigs.RAST.CDS.720 or ERR1022479.contigs.RAST.CDS.665 | -
Pyrimidine-Nucleoside Phosphorylase (Uracil) | hydrogenphosphate + Uridine ⇌ alpha-D-Ribose 1-phosphate + uracil | cytosol | 2.4.2.2, 2.4.2.3 | ERR1022479.contigs.RAST.CDS.722 or ERR1022479.contigs.RAST.CDS.546 or ERR1022479.contigs.RAST.CDS.666 | -
5-Nucleotidase (dTMP) | dTMP + Water → hydrogenphosphate + Thymidine | cytosol | 3.1.3.35, 3.1.3.5, 3.1.3.89 | ERR1022479.contigs.RAST.CDS.1801 or ERR1022479.contigs.RAST.CDS.2370 or ERR1022479.contigs.RAST.CDS.4019 | -
P1,P4-Bis(5-nucleosyl)-tetraphosphate nucleotidohydrolase | Water + P1,P4-Bis(5-uridyl) tetraphosphate; UppppU ⇌ 2 proton + UMP + UTP | cytosol | 3.6.1.17 | ERR1022479.contigs.RAST.CDS.875 or ERR1022479.contigs.RAST.CDS.613 | -
5-Nucleotidase (UMP) | Water + UMP → hydrogenphosphate + Uridine | cytosol | 3.1.3.5 | ERR1022479.contigs.RAST.CDS.2370 or ERR1022479.contigs.RAST.CDS.1801 or ERR1022479.contigs.RAST.CDS.4019 | -

Genes: ERR1022479.contigs.RAST.CDS.720, ERR1022479.contigs.RAST.CDS.665, ERR1022479.contigs.RAST.CDS.345, ERR1022479.contigs.RAST.CDS.1951, ERR1022479.contigs.RAST.CDS.3104, ERR1022479.contigs.RAST.CDS.3406, ERR1022479.contigs.RAST.CDS.2454, ERR1022479.contigs.RAST.CDS.4723, ERR1022479.contigs.RAST.CDS.4019, ERR1022479.contigs.RAST.CDS.1801, ERR1022479.contigs.RAST.CDS.2370, ERR1022479.contigs.RAST.CDS.722, ERR1022479.contigs.RAST.CDS.546, ERR1022479.contigs.RAST.CDS.666, ERR1022479.contigs.RAST.CDS.875, ERR1022479.contigs.RAST.CDS.613